One subsystem of BC (cumbof/muODE), a genome-scale metabolic model of an organism or community that the file does not name: 3 reactions and 1 gene.

1. UDP-N-acetyl-D-glucosamine 2-epimerase, EC 5.1.3.14
   H2O + UDP-N-acetylglucosamine → UDP + N-Acetyl-D-mannosamine  (cytosol)

2. UDP-N-acetyl-D-glucosamine 2-epimerase, EC 5.1.3.14
   UDP-N-acetylglucosamine ⇌ UDP-N-acetyl-D-mannosamine  (cytosol)
   Genes: CP022412_2_2943

3. N-acetyl-D-mannosamine N-acetylmannosaminohydrolase, EC 5.1.3.14
   H2O + UDP-N-acetyl-D-mannosamine → UDP + N-Acetyl-D-mannosamine  (cytosol)
   Genes: CP022412_2_2943

Subsystem: Escherichia coli serotype O:1B/Salmonella enterica serotype O:42 O antigen biosynthesis